M_xanthus_model_V5_2 (BondonMickael/M_xanthus-E_coli-Predation): Fatty acid elongation
Organism: an organism or community that the file does not name
19 reactions and 16 genes.
The model file names no subsystems; reactions are grouped by the subsystem or pathway that their identifiers have in BiGG, VMH, KEGG or MetaCyc, so a group may be only a fragment of its pathway.

- (S)-3-Hydroxyhexadecanoyl-CoA + NAD <-> 3-Oxopalmitoyl-CoA + H+ + NADH in the cytosol. (S)-3-Hydroxyhexadecanoyl-CoA:NAD+ oxidoreductase (EC 1.1.1.35, 1.1.1.211), encoded by (MXAN_5371 and MXAN_5136 and MXAN_3800 and MXAN_6987) or MXAN_5136.
- Acetyl-CoA + Myristoyl-CoA <-> 3-Oxopalmitoyl-CoA + CoA in the cytosol. myristoyl-CoA:acetylCoA C-myristoyltransferase (EC 2.3.1.16, 2.3.1.155), encoded by MXAN_6988 or (MXAN_3791 and MXAN_5372 and MXAN_2963 and MXAN_5883) or MXAN_5135.
- Acetyl-CoA + Hexanoyl-CoA <-> 3-Oxooctanoyl-CoA + CoA in the cytosol. Hexanoyl-CoA:acetyl-CoA C-acyltransferase (EC 2.3.1.16), encoded by MXAN_6988 or (MXAN_3791 and MXAN_5372 and MXAN_2963 and MXAN_5883) or MXAN_5135.
- (S)-Hydroxyoctanoyl-CoA + NAD <-> 3-Oxooctanoyl-CoA + H+ + NADH in the cytosol. (S)-Hydroxyoctanoyl-CoA:NAD+ oxidoreductase (EC 1.1.1.35, 1.1.1.211), encoded by (MXAN_5371 and MXAN_5136 and MXAN_3800 and MXAN_6987) or MXAN_5136.
- (S)-Hydroxydecanoyl-CoA <-> (2E)-Decenoyl-CoA + H2O in the cytosol. (S)-Hydroxydecanoyl-CoA hydro-lyase (EC 4.2.1.17, 4.2.1.74), encoded by MXAN_2712 and MXAN_5371 and MXAN_2034 and MXAN_6608 and MXAN_5549 and MXAN_6987 and MXAN_7157.
- (S)-3-Hydroxydodecanoyl-CoA <-> H2O + (2E)-Dodecenoyl-CoA in the cytosol. (S)-3-Hydroxydodecanoyl-CoA hydro-lyase (EC 4.2.1.17, 4.2.1.74), encoded by MXAN_2712 and MXAN_5371 and MXAN_2034 and MXAN_6608 and MXAN_5549 and MXAN_6987 and MXAN_7157.
- (S)-3-Hydroxytetradecanoyl-CoA + NAD <-> 3-Oxotetradecanoyl-CoA + H+ + NADH in the cytosol. (S)-3-Hydroxytetradecanoyl-CoA:NAD+ oxidoreductase (EC 1.1.1.35, 1.1.1.211), encoded by (MXAN_5371 and MXAN_5136 and MXAN_3800 and MXAN_6987) or MXAN_5136.
- Acetyl-CoA + Lauroyl-CoA <-> 3-Oxotetradecanoyl-CoA + CoA in the cytosol. Lauroyl-CoA:acetyl-CoA C-acyltransferase (EC 2.3.1.16), encoded by MXAN_6988 or (MXAN_3791 and MXAN_5372 and MXAN_2963 and MXAN_5883) or MXAN_5135.
- (S)-3-Hydroxyhexadecanoyl-CoA <-> H2O + (2E)-Hexadecenoyl-CoA in the cytosol. (S)-3-Hydroxyhexadecanoyl-CoA hydro-lyase (EC 4.2.1.17, 4.2.1.74), encoded by MXAN_2712 and MXAN_5371 and MXAN_2034 and MXAN_6608 and MXAN_5549 and MXAN_6987 and MXAN_7157.
- (S)-Hydroxydecanoyl-CoA + NAD <-> 3-Oxodecanoyl-CoA + H+ + NADH in the cytosol. (S)-Hydroxydecanoyl-CoA:NAD+ oxidoreductase (EC 1.1.1.35, 1.1.1.211), encoded by (MXAN_5371 and MXAN_5136 and MXAN_3800 and MXAN_6987) or MXAN_5136.
- Acetyl-CoA + Octanoyl-CoA <-> 3-Oxodecanoyl-CoA + CoA in the cytosol. Octanoyl-CoA:acetyl-CoA C-acyltransferase (EC 2.3.1.16), encoded by MXAN_6988 or (MXAN_3791 and MXAN_5372 and MXAN_2963 and MXAN_5883) or MXAN_5135.
- (S)-Hydroxyoctanoyl-CoA <-> H2O + (2E)-Octenoyl-CoA in the cytosol. (S)-Hydroxyoctanoyl-CoA hydro-lyase (EC 4.2.1.17, 4.2.1.74), encoded by MXAN_2712 and MXAN_5371 and MXAN_2034 and MXAN_6608 and MXAN_5549 and MXAN_6987 and MXAN_7157.
- Acetyl-CoA + Decanoyl-CoA <-> 3-Oxododecanoyl-CoA + CoA in the cytosol. Decanoyl-CoA:acetyl-CoA C-acyltransferase (EC 2.3.1.16), encoded by MXAN_6988 or (MXAN_3791 and MXAN_5372 and MXAN_2963 and MXAN_5883) or MXAN_5135.
- (S)-3-Hydroxydodecanoyl-CoA + NAD <-> 3-Oxododecanoyl-CoA + H+ + NADH in the cytosol. (S)-3-Hydroxydodecanoyl-CoA:NAD+ oxidoreductase (EC 1.1.1.35, 1.1.1.211), encoded by (MXAN_5371 and MXAN_5136 and MXAN_3800 and MXAN_6987) or MXAN_5136.
- (S)-Hydroxyhexanoyl-CoA + NAD <-> 3-Oxohexanoyl-CoA + H+ + NADH in the cytosol. (S)-Hydroxyhexanoyl-CoA:NAD+ oxidoreductase (EC 1.1.1.35, 1.1.1.211), encoded by (MXAN_5371 and MXAN_5136 and MXAN_3800 and MXAN_6987) or MXAN_5136.
- Acetyl-CoA + Butyryl-CoA <-> 3-Oxohexanoyl-CoA + CoA in the cytosol. butanoyl-CoA:acetyl-CoA C-butanoyltransferase [c] (EC 2.3.1.16, 2.3.1.9), encoded by MXAN_6988 or (MXAN_3791 and MXAN_5372 and MXAN_2963 and MXAN_5883) or (MXAN_3791 and MXAN_5883) or MXAN_5135.
- H2O + Palmitoyl-CoA <-> CoA + H+ + Palmitate in the cytosol. Palmitoyl-CoA hydrolase (EC 3.1.2.22, 3.1.2.2), encoded by MXAN_3828.
- (S)-3-Hydroxytetradecanoyl-CoA <-> H2O + (2E)-Tetradecenoyl-CoA in the cytosol. (S)-3-Hydroxytetradecanoyl-CoA hydro-lyase (EC 4.2.1.17, 4.2.1.74), encoded by MXAN_2712 and MXAN_5371 and MXAN_2034 and MXAN_6608 and MXAN_5549 and MXAN_6987 and MXAN_7157.
- (S)-Hydroxyhexanoyl-CoA <-> H2O + (2E)-Hexenoyl-CoA in the cytosol. (S)-Hydroxyhexanoyl-CoA hydro-lyase (EC 4.2.1.17, 4.2.1.74, 4.2.1.-), encoded by MXAN_2712 and MXAN_5371 and MXAN_2034 and MXAN_6608 and MXAN_5549 and MXAN_6987 and MXAN_7157.